Cardiolipin Biosynthesis CL(i-12:0/18:2(9Z,11Z)/21:0/i-22:0) (SMP0702418)

Organism: Rattus norvegicus
Category: Metabolite Pathway / Metabolic
Propagated by homology from SMP0242116

Summary:
Cardiolipin (CL) is an important component of the inner mitochondrial membrane where it constitutes about 20% of the total lipid composition. It is essential for the optimal function of numerous enzymes that are involved in mitochondrial energy metabolism (Wikipedia). Cardiolipin biosynthesis occurs mainly in the mitochondria, but there also exists an alternative synthesis route for CDP-diacylglycerol that takes place in the endoplasmic reticulum. This second route may supplement this pathway. All membrane-localized enzymes are coloured dark green in the image. First, dihydroxyacetone phosphate (or glycerone phosphate) from glycolysis is used by the cytosolic enzyme glycerol-3-phosphate dehydrogenase [NAD(+)] to synthesize sn-glycerol 3-phosphate. Second, the mitochondrial outer membrane enzyme glycerol-3-phosphate acyltransferase esterifies an acyl-group to the sn-1 position of sn-glycerol 3-phosphate to form 1-acyl-sn-glycerol 3-phosphate (lysophosphatidic acid or LPA). Third, the enzyme 1-acyl-sn-glycerol-3-phosphate acyltransferase converts LPA into phosphatidic acid (PA or 1,2-diacyl-sn-glycerol 3-phosphate) by esterifying an acyl-group to the sn-2 position of the glycerol backbone. PA is then transferred to the inner mitochondrial membrane to continue cardiolipin synthesis. Fourth, magnesium-dependent phosphatidate cytidylyltransferase catalyzes the conversion of PA into CDP-diacylglycerol. Fifth, CDP-diacylglycerol--glycerol-3-phosphate 3-phosphatidyltransferase synthesizes phosphatidylglycerophosphate (PGP). Sixth, phosphatidylglycerophosphatase and protein-tyrosine phosphatase dephosphorylates PGP to form phosphatidylglycerol (PG). Last, cardiolipin synthase catalyzes the synthesis of cardiolipin by transferring a phosphatidyl group from a second CDP-diacylglycerol to PG. It requires a divalent metal cation cofactor.

References:
PMID 15057822, PMID 22673903, PMID 15489334, PMID 15632090